One subsystem of SRR9205884.asm1 (Gibbons-Lab/2021_microbiome_course_data), a genome-scale metabolic model of an organism or community that the file does not name: 27 reactions and 38 genes.
The model file names no subsystems; reactions are grouped by the subsystem or pathway that their identifiers have in BiGG, VMH, KEGG or MetaCyc, so a group may be only a fragment of its pathway.

- ADP [cytosol] + 4 H+ [periplasm] + Phosphate [cytosol] ⇌ ATP [cytosol] + H2O [cytosol] + 3 H+ [cytosol]. ATP synthase (four protons for one ATP) (periplasm) (EC 3.6.3.14), encoded by (k141_25_114 and k141_25_115) or (k141_25_115 and k141_25_122) or (k141_25_115 and k141_25_119 and k141_25_122) or (k141_25_115 and k141_25_117 and k141_25_119 and k141_25_122).
- ATP [cytosol] + Calcium [extracellular space] + H2O [cytosol] → ADP [cytosol] + Calcium [cytosol] + H+ [cytosol] + Phosphate [cytosol]. Calcium transport via ABC system (EC 3.6.3.8), encoded by k141_45_15.
- 2 H+ [cytosol] + 0.5 O2 [cytosol] + Ubiquinol-8 [cytosol] → H2O [cytosol] + 2 H+ [extracellular space] + Ubiquinone-8 [cytosol]. Cytochrome oxidase bd (ubiquinol-8: 2 protons), encoded by k141_19_122.
- 2 H+ [cytosol] + 0.5 O2 [cytosol] + Ubiquinol-8 [cytosol] → H2O [cytosol] + 2 H+ [periplasm] + Ubiquinone-8 [cytosol]. Cytochrome oxidase bd (ubiquinol-8: 2 protons) (periplasm), encoded by k141_19_122.
- Hydrogen [cytosol] + 2 H+ [cytosol] + Ubiquinone-8 [cytosol] → 2 H+ [periplasm] + Ubiquinol-8 [cytosol]. Hydrogenase (ubiquinone-8: 2 protons) (periplasm), encoded by k141_50_370.
- D-Lactate + Ubiquinone-8 → Pyruvate + Ubiquinol-8 in the cytosol. D-lactate dehydrogenase, encoded by k141_38_174.
- H2O + Pyruvate + Ubiquinone-8 → Acetate + CO2 + Ubiquinol-8 in the cytosol. Pyruvate oxidase, encoded by k141_64_42.
- L-Lactate + Ubiquinone-8 → Pyruvate + Ubiquinol-8 in the cytosol. L-Lactate dehydrogenase (ubiquinone) (EC 1.1.2.3), encoded by k141_63_281.
- 4 H+ [cytosol] + NADH [cytosol] + Ubiquinone-8 [cytosol] → 3 H+ [periplasm] + NAD+ [cytosol] + Ubiquinol-8 [cytosol]. NADH dehydrogenase (ubiquinone-8 & 3 protons) (periplasm) (EC 1.6.5.3), encoded by (k141_50_364 and k141_50_366 and k141_50_368 and k141_50_369 and k141_50_370 and k141_50_371) or (k141_50_362 and k141_50_364 and k141_50_365 and k141_50_366 and k141_50_369 and k141_50_370 and k141_50_371) or (k141_50_362 and k141_50_364 and k141_50_366 and k141_50_368 and k141_50_369 and k141_50_370 and k141_50_371).
- 2-Demethylmenaquinone 8 [cytosol] + 4 H+ [cytosol] + NADH [cytosol] → 2-Demethylmenaquinol 8 [cytosol] + 3 H+ [periplasm] + NAD+ [cytosol]. NADH dehydrogenase (demethylmenaquinone-8 & 3 protons) (periplasm) (EC 1.6.5.3), encoded by (k141_50_364 and k141_50_366 and k141_50_368 and k141_50_369 and k141_50_370 and k141_50_371) or (k141_50_362 and k141_50_364 and k141_50_366 and k141_50_368 and k141_50_369 and k141_50_370 and k141_50_371).
- H+ + NADH + Ubiquinone-8 → NAD+ + Ubiquinol-8 in the cytosol. NADH dehydrogenase (ubiquinone-8 ), encoded by k141_50_362 or k141_62_48 or (k141_50_363 and k141_50_364 and k141_50_366 and k141_50_368 and k141_50_369 and k141_50_370).
- 2-Demethylmenaquinone 8 + H+ + NADH → 2-Demethylmenaquinol 8 + NAD+ in the cytosol. NADH dehydrogenase (demethylmenaquinone-8 & 0 protons), encoded by k141_62_48 or (k141_50_364 and k141_50_368 and k141_50_369 and k141_50_370 and k141_50_371) or (k141_50_363 and k141_50_364 and k141_50_366 and k141_50_368 and k141_50_369 and k141_50_370).
- NAD+ + NADPH → NADH + NADP+ in the cytosol. NAD transhydrogenase (EC 1.6.1.1, 1.6.1.2, 1.6.1.3), encoded by k141_43_21 or k141_43_35.
- 5 H+ + 3 NADH + Nitrite → 2 H2O + 3 NAD+ + Ammonium in the cytosol. Nitrite Reductase (NADH) (EC 1.7.1.15, 1.7.1.4), encoded by k141_50_99.
- ATP + Phosphate → ADP + Diphosphate in the cytosol. Polyphosphate kinase, encoded by k141_17_72 or k141_63_175 or k141_64_57.
- ATP + Diphosphate → ADP + Inorganic triphosphate in the cytosol. Polyphosphate kinase, encoded by k141_17_72 or k141_63_175 or k141_64_57.
- 2 O2 + Ubiquinol-8 → 2 H+ + 2 Superoxide anion + Ubiquinone-8 in the cytosol. Quinol monooxygenase (Ubiquinol-8), no gene assigned.
- FADH2 + Ubiquinone-8 → FAD + Ubiquinol-8 in the cytosol. Succinate dehyrdogenase, encoded by k141_64_27.
- Ubiquinone-8 + Succinate → Fumarate + Ubiquinol-8 in the cytosol. Succinate dehydrogenase (irreversible), encoded by k141_36_15 or (k141_36_15 and k141_36_71).
- 2 H+ [periplasm] + NADH [cytosol] + NADP+ [cytosol] → 2 H+ [cytosol] + NAD+ [cytosol] + NADPH [cytosol]. NAD(P) transhydrogenase (periplasm) (EC 1.6.1.1), encoded by k141_43_35.
- H+ + NADPH + Oxidized thioredoxin → NADP+ + Reduced thioredoxin in the cytosol. Thioredoxin reductase (NADPH) (EC 1.6.4.5, 1.8.1.9), encoded by k141_17_98 or k141_25_302 or k141_48_73 or k141_49_251 or k141_50_226 or (k141_48_73 and k141_49_251) or (k141_48_73 and k141_50_226) or (k141_25_275 and k141_48_73 and k141_50_226).
- 2 H+ [cytosol] + Menaquinol 8 [cytosol] + 0.5 O2 [cytosol] → H2O [cytosol] + 2 H+ [periplasm] + Menaquinone 8 [cytosol]. Cytochrome oxidase bd (menaquinol-8: 2 protons) (periplasm), encoded by k141_19_122 or (k141_19_122 and k141_25_176 and k141_49_332).
- L-Lactate + Menaquinone 8 → Menaquinol 8 + Pyruvate in the cytosol. L-Lactate dehydrogenase (menaquinone) (EC 1.1.2.3), encoded by k141_63_281.
- Menaquinol 8 [cytosol] + Trithionate [periplasm] → 4 H+ [cytosol] + Menaquinone 8 [cytosol] + Sulfite [periplasm] + Thiosulfate [periplasm]. Trithionate Reductase, no gene assigned.
- H+ + Menaquinone 8 + NADH → Menaquinol 8 + NAD+ in the cytosol. NADH dehydrogenase (menaquinone-8 & 0 protons), encoded by k141_62_48 or (k141_50_364 and k141_50_368 and k141_50_369 and k141_50_370 and k141_50_371) or (k141_50_363 and k141_50_364 and k141_50_366 and k141_50_368 and k141_50_369 and k141_50_370).
- 4 H+ [cytosol] + Menaquinone 8 [cytosol] + NADH [cytosol] → 3 H+ [periplasm] + Menaquinol 8 [cytosol] + NAD+ [cytosol]. NADH dehydrogenase (menaquinone-8 & 3 protons) (periplasm) (EC 1.6.5.3), encoded by (k141_50_364 and k141_50_366 and k141_50_368 and k141_50_369 and k141_50_370 and k141_50_371) or (k141_50_362 and k141_50_364 and k141_50_366 and k141_50_368 and k141_50_369 and k141_50_370 and k141_50_371).
- H+ + Menaquinone 8 + NADPH → Menaquinol 8 + NADP+ in the cytosol. NADPH Quinone Reductase (Menaquinone-8), encoded by k141_48_98.

Subsystem: Oxidative Phosphorylation